AGORA2 Streptococcus pneumoniae 2061376: Cholesterol metabolism
Organism: Streptococcus pneumoniae 2061376
3 reactions and 2 genes.

- Dimethylallyl diphosphate + Isopentenyl diphosphate => Geranyl diphosphate + Diphosphate in the cytosol. Dimethylallyltranstransferase (EC 2.5.1.1), encoded by unknown genes and AMCSP01_RS09060 and unknown gene. Rhea 22411; KEGG R01658; MetaNetX MNXR97512.
- Geranyl diphosphate + Isopentenyl diphosphate => Farnesyl diphosphate + Diphosphate in the cytosol. Geranyltranstransferase (EC 2.5.1.10), encoded by AMCSP01_RS09060 and unknown genes. Rhea 19364; KEGG R02003; MetaNetX MNXR99634.
- Farnesyl diphosphate + Isopentenyl diphosphate => Diphosphate + trans,trans,cis-Geranylgeranyl diphosphate in the cytosol. Farnesyltranstransferase (Trans, Trans, Cis-Geranylgeranyl Diphosphate-Generating) (EC 2.5.1.-), encoded by AMCSP01_RS04830. MetaNetX MNXR99666.

Genes: AMCSP01_RS09060, AMCSP01_RS04830